Model Exported from COBRA Toolbox (emilpaulitz/PCM): Nucleotide metabolism
Organism: an organism or community that the file does not name
38 reactions and 45 genes.

reaction | equation | compartment | EC | gene rule | PMID
N6-(1,2-dicarboxyethyl)AMP AMP-lyase (fumarate-forming) | adenylo-succinate => Adenosine 5-monophosphate + Fumarate | chloroplast | 4.3.2.2 | - | -
ATP:AMP phosphotransferase | Adenosine 5-triphosphate + Adenosine 5-monophosphate <=> 2 Adenosine 5-diphosphate | chloroplast | 2.7.4.3 | T459_24499 | -
ATP:nucleoside-diphosphate phosphotransferase | Adenosine 5-triphosphate + H+, proton + NDP <=> Adenosine 5-diphosphate + Nucleoside triphosphate | chloroplast | 2.7.4.6 | T459_10030 or T459_17786 or lcl_AYRZ02000001.1_prot_PHT92251.1_133 or lcl_AYRZ02000001.1_prot_PHT96056.1_3938 | -
ATP:IDP phosphotransferase | Adenosine 5-triphosphate + H+, proton + IDP <=> Adenosine 5-diphosphate + ITP | chloroplast | 2.7.4.6 | T459_10030 or T459_17786 or lcl_AYRZ02000001.1_prot_PHT92251.1_133 or lcl_AYRZ02000001.1_prot_PHT96056.1_3938 | -
ATP:UMP phosphotransferase | Adenosine 5-triphosphate + Uridine 5-phosphate <=> Adenosine 5-diphosphate + Uridine diphosphate | chloroplast | 2.7.4.14, 2.7.4.22 | T459_08548 | -
ATP:dAMP phosphotransferase | Adenosine 5-triphosphate + dAMP <=> Adenosine 5-diphosphate + dADP | chloroplast | 2.7.4.3 | T459_24499 | -
ATP:dTDP phosphotransferase | Adenosine 5-triphosphate + H+, proton + dTDP <=> Adenosine 5-diphosphate + dTTP | chloroplast | 2.7.4.6 | T459_10030 or T459_17786 or lcl_AYRZ02000001.1_prot_PHT92251.1_133 or lcl_AYRZ02000001.1_prot_PHT96056.1_3938 | -
ATP:dCDP phosphotransferase | Adenosine 5-triphosphate + H+, proton + dCDP <=> Adenosine 5-diphosphate + dCTP | chloroplast | 2.7.4.6 | T459_10030 or T459_17786 or lcl_AYRZ02000001.1_prot_PHT92251.1_133 or lcl_AYRZ02000001.1_prot_PHT96056.1_3938 | -
ATP:dUDP phosphotransferase | Adenosine 5-triphosphate + dUDP <=> Adenosine 5-diphosphate + dUTP | chloroplast | 2.7.4.6 | T459_10030 or T459_17786 or lcl_AYRZ02000001.1_prot_PHT92251.1_133 or lcl_AYRZ02000001.1_prot_PHT96056.1_3938 | -
ATP:dIDP phosphotransferase | Adenosine 5-triphosphate + H+, proton + dIDP <=> Adenosine 5-diphosphate + dITP | chloroplast | 2.7.4.6 | T459_10030 or T459_17786 or lcl_AYRZ02000001.1_prot_PHT92251.1_133 or lcl_AYRZ02000001.1_prot_PHT96056.1_3938 | -
ATP:GMP phosphotransferase | Adenosine 5-triphosphate + GMP <=> Adenosine 5-diphosphate + Guanosine diphosphate + 2 H+, proton | chloroplast | 2.7.4.8 | - | -
ATP:CMP phosphotransferase | Adenosine 5-triphosphate + Cytidine 5-monophosphate <=> Adenosine 5-diphosphate + CDP | chloroplast | 2.7.4.14, 2.7.4.25 | - | -
ATP:CDP phosphotransferase | Adenosine 5-triphosphate + CDP => Adenosine 5-diphosphate + Cytidine triphosphate | chloroplast | 2.7.4.6 | T459_10030 or T459_17786 or lcl_AYRZ02000001.1_prot_PHT92251.1_133 or lcl_AYRZ02000001.1_prot_PHT96056.1_3938 | -
ATP:dGDP phosphotransferase | Adenosine 5-triphosphate + H+, proton + dGDP => Adenosine 5-diphosphate + dGTP | chloroplast | 2.7.4.6 | T459_10030 or T459_17786 or lcl_AYRZ02000001.1_prot_PHT92251.1_133 or lcl_AYRZ02000001.1_prot_PHT96056.1_3938 | -
IMP:NAD+ oxidoreductase | H2O, water + NAD+ + H+, proton + Inosine 5-Monophosphate <=> NADH + Xanthosine 5'-phosphate | chloroplast | 1.1.1.205 | - | -
xanthosine-5'-phosphate:L-glutamine amido-ligase (AMP-forming) | H2O, water + Adenosine 5-triphosphate + Glutamine + Xanthosine 5'-phosphate => Diphosphate, Pyrophosphate + Adenosine 5-monophosphate + Glutamate + 2 H+, proton + GMP | chloroplast | 6.3.5.2 | lcl_AYRZ02000003.1_prot_PHT88291.1_3170 or lcl_AYRZ02000009.1_prot_PHT73533.1_1970 | -
AMP aminohydrolase | H2O, water + Adenosine 5-monophosphate + H+, proton => Ammonia + Inosine 5-Monophosphate | chloroplast | 3.5.4.17, 3.5.4.6 | Potri.006G102000 or Potri.016G119300 or Potri.010G034800 | -
dUTP nucleotidohydrolase | H2O, water + H+, proton + dUTP => Diphosphate, Pyrophosphate + dUMP | chloroplast | 3.6.1.23 | unknown gene | -
adenosine aminohydrolase | H2O, water + H+, proton + Adenosine => Ammonia + Inosine | chloroplast | 3.5.4.4 | Potri.011G000100 | -
inosine:phosphate alpha-D-ribosyltransferase | Orthophosphate + 2 H+, proton + Inosine => alpha-D-Ribose 1-phosphate + Hypoxanthine | chloroplast | 2.4.2.1 | Potri.001G272700 or Potri.015G038800 or Potri.006G095000 or Potri.005G239900 or Potri.003G126800 or Potri.012G047600 or Potri.001G464400 or Potri.002G167800 or Potri.016G107300 or Potri.009G040200 or Potri.001G104600 or Potri.003G125400 or Potri.016G109300 or Potri.001G272800 or Potri.001G106100 or Potri.011G162500 or Potri.016G033200 or Potri.001G246900 or Potri.009G067200 or Potri.014G094900 or Potri.002G021800 or Potri.009G067100 or Potri.006G035400 | -
adenosine:phosphate alpha-D-ribosyltransferase | Orthophosphate + 2 H+, proton + Adenosine <=> Adenine + alpha-D-Ribose 1-phosphate | chloroplast | 2.4.2.1 | Potri.001G272700 or Potri.015G038800 or Potri.006G095000 or Potri.005G239900 or Potri.003G126800 or Potri.012G047600 or Potri.001G464400 or Potri.002G167800 or Potri.016G107300 or Potri.009G040200 or Potri.001G104600 or Potri.003G125400 or Potri.016G109300 or Potri.001G272800 or Potri.001G106100 or Potri.011G162500 or Potri.016G033200 or Potri.001G246900 or Potri.009G067200 or Potri.014G094900 or Potri.002G021800 or Potri.009G067100 or Potri.006G035400 | -
inosine ribohydrolase | H2O, water + Inosine => D-Ribose + Hypoxanthine | chloroplast | 3.2.2.1, 3.2.2.2 | Potri.007G144600 or Potri.013G028500 or Potri.010G027000 or Potri.008G197400 or Potri.008G197500 | -
cytidine aminohydrolase | H2O, water + H+, proton + Cytidine => Ammonia + Uridine | chloroplast | 3.5.4.5 | Potri.006G150600 or Potri.018G066400 | -
ATP:uridine 5'-phosphotransferase | Adenosine 5-triphosphate + Uridine => Adenosine 5-diphosphate + H+, proton + Uridine 5-phosphate | chloroplast | 2.7.1.213, 2.7.1.48 | lcl_AYRZ02000006.1_prot_PHT79110.1_1536 | -
UTP:formate 2'-oxidoreductase | Formate + Uridine triphosphate + H+, proton => H2O, water + CO2, carbon dioxide + dUTP | chloroplast | 1.1.98.6 | - | -
ATP pyrophosphohydrolase | H2O, water + Adenosine 5-triphosphate => Diphosphate, Pyrophosphate + Adenosine 5-monophosphate + H+, proton | chloroplast | - | - | -
guanosine:phosphate alpha-D-ribosyltransferase | Orthophosphate + 2 H+, proton + Guanosine => alpha-D-Ribose 1-phosphate + Guanine | chloroplast | 2.4.2.1, 2.4.2.15 | Potri.001G272700 or Potri.015G038800 or Potri.006G095000 or Potri.005G239900 or Potri.003G126800 or Potri.012G047600 or Potri.001G464400 or Potri.002G167800 or Potri.016G107300 or Potri.009G040200 or Potri.001G104600 or Potri.003G125400 or Potri.016G109300 or Potri.001G272800 or Potri.001G106100 or Potri.011G162500 or Potri.016G033200 or Potri.001G246900 or Potri.009G067200 or Potri.014G094900 or Potri.002G021800 or Potri.009G067100 or Potri.006G035400 | -
ATP:guanosine 5'-phosphotransferase | Adenosine 5-triphosphate + H+, proton + Guanosine => Adenosine 5-diphosphate + GMP | chloroplast | 2.7.1.73 | - | -
deoxycytidine aminohydrolase | H2O, water + H+, proton + Deoxycytidine => Ammonia + Deoxyuridine | chloroplast | 3.5.4.5 | Potri.006G150600 or Potri.018G066400 | -
dCMP aminohydrolase | H2O, water + H+, proton + dCMP => Ammonia + dUMP | chloroplast | 3.5.4.12 | Potri.012G097800 or Potri.015G096400 | -
dCTP aminohydrolase | H2O, water + dCTP => Ammonia + 3 H+, proton + dUTP | chloroplast | 3.5.4.13 | - | -
GTP:uridine 5'-phosphotransferase | Guanosine triphosphate + Uridine => Guanosine diphosphate + H+, proton + Uridine 5-phosphate | chloroplast | 2.7.1.48 | lcl_AYRZ02000006.1_prot_PHT79110.1_1536 | -
ATP:GDP phosphotransferase | Adenosine 5-triphosphate + Guanosine diphosphate => Adenosine 5-diphosphate + Guanosine triphosphate | chloroplast | 2.7.4.6 | T459_10030 or T459_17786 or lcl_AYRZ02000001.1_prot_PHT92251.1_133 or lcl_AYRZ02000001.1_prot_PHT96056.1_3938 | -
GTP:cytidine 5'-phosphotransferase | Guanosine triphosphate + Cytidine => Guanosine diphosphate + Cytidine 5-monophosphate + H+, proton | chloroplast | 2.7.1.48 | lcl_AYRZ02000006.1_prot_PHT79110.1_1536 | -
xanthosine-5'-phosphate:ammonia ligase (AMP-forming) | Adenosine 5-triphosphate + Ammonia + Xanthosine 5'-phosphate => Diphosphate, Pyrophosphate + Adenosine 5-monophosphate + 2 H+, proton + GMP | chloroplast | 6.3.5.2 | - | -
ATP:dADP phosphotransferase | Adenosine 5-triphosphate + dADP => Adenosine 5-diphosphate + dATP | chloroplast | 2.7.4.6 | T459_10030 or T459_17786 or lcl_AYRZ02000001.1_prot_PHT92251.1_133 or lcl_AYRZ02000001.1_prot_PHT96056.1_3938 | -
ATP:UDP phosphotransferase | Adenosine 5-triphosphate + Uridine diphosphate => Adenosine 5-diphosphate + Uridine triphosphate | chloroplast | 2.7.4.6 | T459_10030 or T459_17786 or lcl_AYRZ02000001.1_prot_PHT92251.1_133 or lcl_AYRZ02000001.1_prot_PHT96056.1_3938 | -
ATP:cytidine 5'-phosphotransferase | Adenosine 5-triphosphate + Cytidine => Adenosine 5-diphosphate + Cytidine 5-monophosphate + H+, proton | chloroplast | 2.7.1.213, 2.7.1.48 | lcl_AYRZ02000006.1_prot_PHT79110.1_1536 | -